One subsystem of GCF_015550705.1 (pascalaldo/bigg_models_data), a genome-scale metabolic model of an organism or community that the file does not name: 18 reactions and 25 genes.
The model file names no subsystems; reactions are grouped by the subsystem or pathway that their identifiers have in BiGG, VMH, KEGG or MetaCyc, so a group may be only a fragment of its pathway.

1. Homoserine O trans acetylase, EC 2.3.1.31
   Acetyl-CoA + L-Homoserine → O Acetyl L homoserine + CoA  (cytosol)
   Genes: CLOINNGCF_015550705_19795 or CLOINNGCF_015550705_20205

2. O acetylhomoserine  thiol  lyase, EC 2.5.1.49
   O Acetyl L homoserine + Methanethiol → Acetate + H+ + L-Methionine  (cytosol)
   Genes: CLOINNGCF_015550705_19800 and CLOINNGCF_015550705_20400

3. Methionine adenosyltransferase, EC 2.5.1.6
   ATP + H2O + L-Methionine → S-Adenosyl-L-methionine + Phosphate + Diphosphate  (cytosol)
   Genes: CLOINNGCF_015550705_13590 or CLOINNGCF_015550705_21865

4. Cytosine 5 methyltransferase, EC 2.1.1.37
   S-Adenosyl-L-methionine + Cytosine ⇌ 5-Methylcytosine + S-Adenosyl-L-homocysteine + H+  (cytosol)
   Genes: CLOINNGCF_015550705_20560

5. S-adenosylhomocysteine nucleosidase, EC 3.2.2.9
   S-Adenosyl-L-homocysteine + H2O → Adenine + S-Ribosyl-L-homocysteine  (cytosol)
   Genes: CLOINNGCF_015550705_11225 or CLOINNGCF_015550705_19165

6. S-ribosylhomocysteine cleavage enzyme, EC 4.4.1.21
   S-Ribosyl-L-homocysteine → 4,5-dihydroxy-2,3-pentanedione + L-Homocysteine  (cytosol)
   Genes: CLOINNGCF_015550705_13455

7. 4,5-dihydroxy-2,3-pentanedione cyclization (spontaneous)
   4,5-dihydroxy-2,3-pentanedione → (2R,4S)-2-methyl-2,4-dihydroxydihydrofuran-3-one  (cytosol)
   Genes: none (spontaneous)

8. (2R,4S)-2-methyl-2,3,3,4-tetrahydroxytetrahydrofuran synthesis (spontaneous)
   H2O + (2R,4S)-2-methyl-2,4-dihydroxydihydrofuran-3-one → (2R,4S)-2-methyl-2,3,3,4-tetrahydroxytetrahydrofuran  (cytosol)
   Genes: none (spontaneous)

9. Adenosylhomocysteinase, EC 3.3.1.1
   S-Adenosyl-L-homocysteine + H2O ⇌ Adenosine + L-Homocysteine  (cytosol)
   Genes: CLOINNGCF_015550705_19165

10. Homocysteine S-methyltransferase, EC 2.1.1.10
   S-Adenosyl-L-methionine + L-Homocysteine → S-Adenosyl-L-homocysteine + H+ + L-Methionine  (cytosol)
   Genes: CLOINNGCF_015550705_11800 or CLOINNGCF_015550705_12045

11. Methionine synthase, EC 2.1.1.13
   5-Methyltetrahydrofolate + L-Homocysteine → H+ + L-Methionine + 5,6,7,8-Tetrahydrofolate  (cytosol)
   Genes: CLOINNGCF_015550705_11800 or CLOINNGCF_015550705_11805 or CLOINNGCF_015550705_18935

12. O-succinylhomoserine lyase (H2S), EC 2.5.1.-, 2.5.1.48
   Hydrogen sulfide + O-Succinyl-L-homoserine ⇌ H+ + L-Homocysteine + Succinate  (cytosol)
   Genes: CLOINNGCF_015550705_20205

13. O acetylhomoserine  thiol  lyase, EC 2.5.1.49
   O Acetyl L homoserine + Hydrogen sulfide → Acetate + H+ + L-Homocysteine  (cytosol)
   Genes: CLOINNGCF_015550705_19800 or CLOINNGCF_015550705_20205

14. Homoserine O-succinyltransferase, EC 2.3.1.46
   L-Homoserine + Succinyl-CoA → CoA + O-Succinyl-L-homoserine  (cytosol)
   Genes: CLOINNGCF_015550705_19795

15. O-succinylhomoserine lyase (L-cysteine), EC 2.5.1.48
   L-Cysteine + O-Succinyl-L-homoserine → L-Cystathionine + H+ + Succinate  (cytosol)
   Genes: CLOINNGCF_015550705_19800 or CLOINNGCF_015550705_20205

16. Cystathionine b-lyase, EC 4.4.1.8
   L-Cystathionine + H2O → L-Homocysteine + Ammonium + Pyruvate  (cytosol)
   Genes: CLOINNGCF_015550705_08835 or CLOINNGCF_015550705_10755 or CLOINNGCF_015550705_11990 or CLOINNGCF_015550705_18730 or CLOINNGCF_015550705_21820

17. L-methionine-S-oxide reductase, EC 1.8.4.13, 1.8.4.14
   L-Methionine Sulfoxide + Reduced thioredoxin → H2O + L-Methionine + Oxidized thioredoxin  (cytosol)
   Genes: CLOINNGCF_015550705_03670 or CLOINNGCF_015550705_04350 or CLOINNGCF_015550705_18690 or CLOINNGCF_015550705_21680 or (CLOINNGCF_015550705_00370 and CLOINNGCF_015550705_04350) or (CLOINNGCF_015550705_00370 and CLOINNGCF_015550705_18690) or (CLOINNGCF_015550705_01165 and CLOINNGCF_015550705_04350) or (CLOINNGCF_015550705_01165 and CLOINNGCF_015550705_18690) or (CLOINNGCF_015550705_03670 and CLOINNGCF_015550705_18690) or (CLOINNGCF_015550705_18690 and CLOINNGCF_015550705_21680)

18. L-methionine-R-sulfoxide reductase, EC 1.8.4.14
   L-methionine-R-sulfoxide + Reduced thioredoxin → H2O + L-Methionine + Oxidized thioredoxin  (cytosol)
   Genes: CLOINNGCF_015550705_01165 or CLOINNGCF_015550705_03670 or CLOINNGCF_015550705_04350 or CLOINNGCF_015550705_18690 or CLOINNGCF_015550705_21680 or (CLOINNGCF_015550705_00370 and CLOINNGCF_015550705_04350) or (CLOINNGCF_015550705_00370 and CLOINNGCF_015550705_18690) or (CLOINNGCF_015550705_01165 and CLOINNGCF_015550705_04350) or (CLOINNGCF_015550705_01165 and CLOINNGCF_015550705_18690) or (CLOINNGCF_015550705_03670 and CLOINNGCF_015550705_04350) or (CLOINNGCF_015550705_04350 and CLOINNGCF_015550705_21680)

Subsystem: Methionine Metabolism